GCF_000203855.3_ASM20385v3_genomic (zimmmermann-kogadeeva-group/GEMsembler): thiamine salvage IV (yeast)
Organism: an organism or community that the file does not name
5 reactions and 3 genes.

1. ATP:4-amino-5-hydroxymethyl-2-methylpyrimidine 5-phosphotransferase, EC 2.7.1.49
   ATP + Toxopyrimidine -> H+ + ADP + 4-Amino-5-phosphomethyl-2-methylpyrimidine  (cytosol)
   Genes: NC_004567.2_100250_101038

2. ATP:4-amino-2-methyl-5-phosphomethylpyrimidine phosphotransferase, EC 2.7.4.7
   H+ + ATP + 4-Amino-5-phosphomethyl-2-methylpyrimidine <-> ADP + 4-Amino-2-methyl-5-diphosphomethylpyrimidine  (cytosol)
   Genes: NC_004567.2_100250_101038

3. 2-methyl-4-amino-5-hydroxymethylpyrimidine-diphosphate:4-methyl-5-(2-phosphoethyl)-thiazole 2-methyl-4-aminopyridine-5-methenyltransferase, EC 2.5.1.3
   4-Methyl-5--2-phosphoethyl-thiazole + 4-Amino-2-methyl-5-diphosphomethylpyrimidine -> PPi + Thiamine phosphate  (cytosol)
   Genes: NC_004567.2_101064_101714

4. thiamine-phosphate diphosphorylase, EC 2.5.1.3
   H+ + 4-Amino-2-methyl-5-diphosphomethylpyrimidine + 2-(2-Carboxy-4-methylthiazol-5-yl)ethyl phosphate -> PPi + CO2 + Thiamine phosphate  (cytosol)
   Genes: NC_004567.2_101064_101714

5. ATP:4-methyl-5-(2-hydroxyethyl)-thiazole 2-phosphotransferase, EC 2.7.1.50
   ATP + 4-Methyl-5--2-hydroxyethyl-thiazole -> H+ + ADP + 4-Methyl-5--2-phosphoethyl-thiazole  (cytosol)
   Genes: NC_004567.2_99433_100218